Pathway: Phenylalanine metabolism - Lactococcus lactis subsp. lactis KLDS 4.0325
KEGG pathway lld00360
Organism: Lactococcus lactis subsp. lactis KLDS 4.0325 (Prokaryotes > Bacteria > Bacilli > Lactococcus)
Projected from a reference pathway through KEGG orthologs, so not all of it need apply to this organism.
Class: Metabolism > Amino acid metabolism

## Reactions
Phenylpyruvate <=> L-Phenylalanine. L-Phenylalanine + 2-Oxoglutarate <=> Phenylpyruvate + L-Glutamate (R00694, EC 2.6.1.9). Catalysed by histidinol-phosphate aminotransferase: P620_06855.
2-Phenylacetamide => Phenylacetic acid. 2-Phenylacetamide + H2O <=> Phenylacetic acid + Ammonia (R02540, EC 3.5.1.4). Catalysed by amidase: P620_01150.
